One subsystem of AGORA2 Enterococcus faecalis T3, a genome-scale metabolic model of Enterococcus faecalis T3, version 2.01: 12 reactions and 13 genes.

- 2-trans,6-trans,10-trans-geranylgeranyl diphosphate(3-) + Isopentenyl diphosphate -> all-trans-Pentaprenyl diphosphate + Diphosphate in the cytosol. geranylgeranyltranstransferase (EC 2.5.1.81), encoded by (EFCG_RS15890 or EFCG_RS05720) or EFCG_RS05725.
- Isopentenyl diphosphate + all-trans-Pentaprenyl diphosphate -> all-trans-Hexaprenyl diphosphate + Diphosphate in the cytosol. trans-pentaprenyltranstransferase (EC 2.5.1.90), encoded by (EFCG_RS15890 or EFCG_RS05720) or EFCG_RS05725.
- all-trans-Hexaprenyl diphosphate + Isopentenyl diphosphate -> all-trans-Heptaprenyl diphosphate + Diphosphate in the cytosol. trans-hexaprenyltranstransferase (EC 2.5.1.30), encoded by (EFCG_RS05720 or EFCG_RS15890) and EFCG_RS05725.
- all-trans-Heptaprenyl diphosphate + Isopentenyl diphosphate -> all-trans-Octaprenyl diphosphate + Diphosphate in the cytosol. all-trans-Heptaprenyltransferase (EC 2.5.1.90), no gene assigned.
- Farnesyl diphosphate + 3 Isopentenyl diphosphate -> all-trans-Hexaprenyl diphosphate + 3 Diphosphate in the cytosol. Hexaprenyl-pyrophosphate-synthase (EC 2.5.1.83), no gene assigned.
- Dimethylallyl diphosphate + Leachianone G <-> Diphosphate + Sophoraflavanone G in the cytosol. dimethylallyl-diphosphate:leachianone-G 2-dimethylallyltransferase, encoded by EFCG_RS16110.
- 2-C-methyl-D-erythritol 4-phosphate + CTP + proton -> 4-(cytidine 5-diphospho)-2-C-methyl-D-erythritol + Diphosphate in the cytosol. 2-C-methyl-D-erythritol 4-phosphate cytidylyltransferase (EC 2.7.7.60), encoded by WP_002384310.1 or WP_002362106.1 or EFCG_RS16155.
- 4-(cytidine 5-diphospho)-2-C-methyl-D-erythritol + ATP -> 2-phospho-4-(cytidine 5-diphospho)-2-C-methyl-D-erythritol + ADP + proton in the cytosol. 4-(cytidine 5-diphospho)-2-C-methyl-D-erythritol kinase (EC 2.7.1.148), encoded by EFCG_RS10720.
- 2-phospho-4-(cytidine 5-diphospho)-2-C-methyl-D-erythritol -> 2-C-methyl-D-erythritol 2,4-cyclodiphosphate + CMP in the cytosol. 2-C-methyl-D-erythritol 2,4-cyclodiphosphate synthase (EC 4.6.1.12), encoded by WP_002356052.1 or EFCG_RS10675.
- Dimethylallyl diphosphate + Naringenin <-> Flavaprenin + Diphosphate in the cytosol. dimethylallyl-diphosphate:naringenin 8-dimethylallyltransferase, encoded by EFCG_RS05750 or WP_002360927.1.
- Water + O2 + Prenyl-L-cysteine -> L-cysteine + Hydrogen peroxide + Prenal in the cytosol. S-prenyl-L-cysteine:oxygen oxidoreductase, encoded by WP_002357448.1.
- Farnesyl diphosphate + 4 Isopentenyl diphosphate -> all-trans-Heptaprenyl diphosphate + 4 Diphosphate in the cytosol. prenyl transferase (EC 2.5.1.30), no gene assigned.

Subsystem: Terpenoid backbone biosynthesis